Organism: Fusobacterium necrophorum D12
Category: Metabolite Pathway / Metabolic
Propagated by homology from SMP0001000

Summary:
Histidine biosynthesis starts with a product of PRPP biosynthesis pathway, phosphoribosyl pyrophosphate which interacts with a hydrogen ion through an ATP phosphoribosyltransferase resulting in an pyrophosphate and a phosphoribosyl-ATP. The phosphoribosyl-ATP interacts with water through a phosphoribosyl-AMP cyclohydrolase / phosphoribosyl-ATP pyrophosphatase resulting in the release of pyrophosphate, hydrogen ion and a phosphoribosyl-AMP. The same enzyme proceeds to interact with phosphoribosyl-AMP and water resulting in a 1-(5'-Phosphoribosyl)-5-amino-4-imidazolecarboxamide. The product is then isomerized by a N-(5'-phospho-L-ribosyl-formimino)-5-amino-1-(5'-phosphoribosyl)-4-imidazolecarboxamide isomerase resulting in a PhosphoribosylformiminoAICAR-phosphate, which reacts with L-glutamine through an imidazole glycerol phosphate synthase resulting in a L-glutamic acid, hydrogen ion, 5-aminoimidazole-4-carboxamide and a D-erythro-imidazole-glycerol-phosphate. D-erythro-imidazole-glycerol-phosphate reacts with a imidazoleglycerol-phosphate dehydratase / histidinol-phosphatase, dehydrating the compound and resulting in a imidazole acetol-phosphate. Next, imidazole acetol-phosphate reacts with L-glutamic acid through a histidinol-phosphate aminotransferase, releasing oxoglutaric acid and L-histidinol-phosphate. The latter compound interacts with water and a imidazoleglycerol-phosphate dehydratase / histidinol-phosphatase resulting in L-histidinol and phosphate. L-histidinol interacts with a NAD-driven histidinol dehydrogenase resulting in a Histidinal. Histidinal in turn reacts with water in a NAD driven histidinal dehydrogenase resulting in L-Histidine. L-Histidine then represses ATP phosphoribosyltransferase, regulation its own biosynthesis.

Pathway: Secondary Metabolites: Histidine Biosynthesis (SMP0467337)